One subsystem of SRR22360817_bin.27 (ParkinsonLab/Chicken_microbiome), a genome-scale metabolic model of an organism or community that the file does not name: 4 reactions and 2 genes.

- PRPP + Guanine → PPi + H+ + GMP in the cytosol. GMP:diphosphate 5-phospho-alpha-D-ribosyltransferase (EC 2.4.2.8), encoded by k141_138847_1413_889. KEGG R01229; MetaNetX MNXR100409.
- H2O + Adenosine → Adenine + D-Ribose in the cytosol. Adenosine ribohydrolase (EC 3.2.2.1), encoded by k141_210039_1191_79. KEGG R01245; MetaNetX MNXR95459.
- PRPP + Adenine → PPi + H+ + AMP in the cytosol. AMP:diphosphate phospho-D-ribosyltransferase (EC 2.4.2.8), encoded by k141_138847_1413_889. KEGG R00190; MetaNetX MNXR95482.
- H2O + Adenosine ⇌ Adenine + beta-D-Ribofuranose in the cytosol. Adenosine ribohydrolase (EC 3.2.2.1), encoded by k141_210039_1191_79.

Subsystem: adenine and adenosine salvage II